AGORA2 Escherichia coli KTE169: genome-scale metabolic model of Escherichia coli KTE169 (version 2.01)
AGORA2 reconstructs the metabolism of human-associated microbes: drafts from KBase/ModelSEED refined with the DEMETER pipeline (Heinken et al. 2023, PMID 36658342).

The model has 3581 reactions, 3115 metabolites and 1446 genes. Metabolites by compartment: cytosol 2003, extracellular space 556, periplasm 556.

Subsystems (reactions, genes):
- Transport, periplasmatic: 1142, 0
- Exchange/demand reaction: 576, 112
- Glycerophospholipid metabolism: 205, 81
- Drug metabolism: 185, 4
- Fatty acid synthesis: 133, 14
- Nucleotide interconversion: 86, 77
- Arginine and proline metabolism: 44, 70
- Reactions with no subsystem: 41, 19
- Cell wall biosynthesis: 39, 38
- Glycolysis/gluconeogenesis: 38, 73
- Xenobiotics metabolism: 35, 42
- Pyruvate metabolism: 34, 81
- Valine, leucine, and isoleucine metabolism: 31, 41
- Lipopolysaccharide biosynthesis: 31, 34
- Pentose phosphate pathway: 30, 44
- Methionine and cysteine metabolism: 30, 42
- Pentose and glucuronate interconversions: 29, 55
- Folate metabolism: 29, 32
- Fructose and mannose metabolism: 29, 61
- Ubiquinone and other terpenoid-quinone biosynthesis: 28, 17
- Citric acid cycle: 26, 46
- Starch and sucrose metabolism: 26, 28
- Glycine, serine, alanine, and threonine metabolism: 24, 44
- Flavonoid, isoflavonoid, and polyphenol metabolism: 23, 22
- Pyrimidine synthesis: 23, 21
- Fatty acid oxidation: 22, 24
- Lysine metabolism: 21, 25
- Glyoxylate and dicarboxylate metabolism: 20, 46
- Vitamin B12 metabolism: 20, 13
- Aminosugar metabolism: 20, 35
- NAD metabolism: 20, 30
- Terpenoid backbone biosynthesis: 20, 18
- Phenylalanine metabolism: 20, 27
- Biotin metabolism: 19, 12
- Tryptophan metabolism: 18, 29
- Peptide metabolism: 18, 10
- Purine catabolism: 17, 28
- Miscellaneous: 17, 30
- Pyrimidine catabolism: 16, 22
- Propanoate metabolism: 16, 31
- Vitamin B2 metabolism: 16, 24
- Histidine metabolism: 16, 18
- Vitamin B6 metabolism: 15, 23
- Sulfur metabolism: 15, 23
- Thiamine metabolism: 15, 23
- Galactose metabolism: 15, 22
- CoA synthesis: 13, 11
- Purine synthesis: 13, 15
- Sphingolipid metabolism: 13, 7
- Glutathione metabolism: 12, 23
- Glutamate metabolism: 12, 21
- Alanine and aspartate metabolism: 12, 18
- Butanoate metabolism: 11, 12
- Inositol phosphate metabolism: 11, 10
- Tyrosine metabolism: 9, 21
- Heme synthesis: 9, 11
- Ascorbate and aldarate metabolism: 8, 13
- Beta-alanine metabolism: 8, 18
- Urea cycle: 8, 18
- Nucleotide sugar metabolism: 7, 23
- N-glycan degradation: 7, 6
- Bile acid metabolism: 6, 2
- Others: 6, 8
- Methane metabolism: 5, 6
- Plant polysaccharide degradation: 5, 4
- Cholesterol metabolism: 5, 6
- O-glycan degradation: 5, 2
- Unassigned: 5, 10
- Aminobenzoate degradation: 4, 7
- Nucleotide salvage pathway: 4, 6
- Phenylpropanoid biosynthesis: 4, 2
- Squalene and cholesterol synthesis: 4, 8
- Primary amine metabolism: 4, 7
- Geraniol degradation: 4, 9
- Nitrogen metabolism: 4, 4
- Vitamin A metabolism: 4, 13
- Zeatin biosynthesis: 3, 4
- Fluorobenzoate degradation: 3, 1
- Benzoate degradation: 3, 2
- Steroid metabolism: 3, 5
- Tetrahydrobiopterin metabolism: 3, 2
- Fatty acid biosynthesis: 3, 2
- Taurine and hypotaurine metabolism: 3, 7
- Selenoamino acid metabolism: 3, 6
- ROS detoxification: 3, 7
- Toluene degradation: 2, 3
- Atrazine degradation: 2, 2
- Oxidative phosphorylation: 2, 3
- Biosynthesis of siderophore group nonribosomal peptides: 2, 4
- Nicotine degradation: 2, 2
- Diterpenoid biosynthesis: 2, 1
- tRNA Charging: 2, 3
- Bile acid synthesis: 2, 12
- Histone phosphorylation: 2, 5
- Limonene and pinene degradation: 2, 3
- Naphthalene degradation: 2, 4
- CoA catabolism: 2, 3
- Isoquinoline alkaloid biosynthesis: 2, 2
- Carbon fixation pathways in prokaryotes: 1, 5
- Glycine, serine and threonine metabolism: 1, 1
- Ether lipid metabolism: 1, 1
- Transport, extracellular: 1, 0
- C5-branched dibasic acid metabolism: 1, 2
- Heparan sulfate degradation: 1, 1
- Glycosphingolipid metabolism: 1, 1
- Arachidonic acid metabolism: 1, 2
- D-Arginine and D-ornithine metabolism: 1, 2
- Cyanoamino acid metabolism: 1, 2
- Lipoate metabolism: 1, 2
- Phosphatidylinositol phosphate metabolism: 1, 1
- Carbon fixation in photosynthetic organisms: 1, 1